D-Glutamine and D-glutamate metabolism in Dialister sp. UBA1703
Subsystem of 1946415.0 (lanl/friendlyNets), a genome-scale metabolic model of Dialister sp. UBA1703. It holds 3 reactions and 3 genes.
The model file names no subsystems; reactions are grouped by the subsystem or pathway that their identifiers have in BiGG, VMH, KEGG or MetaCyc, so a group may be only a fragment of its pathway.

1. UDP-N-acetylmuramate:L-alanine ligase (ADP-forming), EC 6.3.2.8
   UDP-MurNAc + ATP + L-Alanine => UDP-N-acetylmuramoyl-L-alanine + ADP + Phosphate + H+  (cytosol)
   Genes: MCI6792312.1

2. UDP-N-acetylmuramoyl-L-alanine:D-glutamate ligase(ADP-forming), EC 6.3.2.9
   D-Glutamate + ATP + UDP-N-acetylmuramoyl-L-alanine => ADP + Phosphate + H+ + UDP-N-acetylmuramoyl-L-alanyl-D-glutamate  (cytosol)
   Genes: MCI6792310.1

3. glutamate racemase, EC 5.1.1.3
   L-Glutamate <=> D-Glutamate  (cytosol)
   Genes: MCI6792221.1

Genes: MCI6792312.1, MCI6792310.1, MCI6792221.1